Pentose and glucuronate interconversions in Enterococcus faecalis Ned10
Subsystem of AGORA2 Enterococcus faecalis Ned10, a genome-scale metabolic model of Enterococcus faecalis Ned10, version 2.01. It holds 7 reactions and 8 genes.

reaction | equation | compartment | EC | gene rule | PMID
L-arabinitol:NADP oxidoreductase | L-arabinitol + Nicotinamide adenine dinucleotide phosphate <=> L-arabinose + proton + Nicotinamide adenine dinucleotide phosphate - reduced | cytosol | 1.1.1.21 | UM7_RS07025 or UM7_RS09555 | -
D-mannonate hydrolyase | D-Mannonate => 2-Dehydro-3-deoxy-D-gluconate + Water | cytosol | 4.2.1.8 | UM7_RS18545 | -
2-dehydro-3-deoxygluconokinase | 2-Dehydro-3-deoxy-D-gluconate + ATP => 2-Dehydro-3-deoxy-D-gluconate 6-phosphate + ADP + proton | cytosol | 2.7.1.178, 2.7.1.45 | UM7_RS06270 | -
L-ribulose-5-phosphate 3-epimerase | L-Ribulose 5-phosphate <=> L-Xylulose 5-phosphate | cytosol | 5.1.3.22, 5.-.-.- | 1158657.3.2844_38.peg | -
L-ribulose-phosphate 4-epimerase | L-Ribulose 5-phosphate <=> D-xylulose 5-phosphate(2-) | cytosol | 5.1.3.4 | UM7_RS09525 | -
Rhamnulokinase | ATP + L-xylulose <=> ADP + proton + L-Xylulose 1-phosphate | cytosol | 2.7.1.5 | UM7_RS06310 | -
xylose isomerase | aldehydo-D-xylose <=> D-xylulose | cytosol | 5.3.1.5 | UM7_RS06875 | -